# De Novo Triacylglycerol Biosynthesis TG(20:2(11Z,14Z)/20:1(11Z)/20:5(5Z,8Z,11Z,14Z,17Z)) (SMP0034670, PW035572)

Organism: Homo sapiens
Category: Metabolite Pathway / Metabolic

## Summary
A triglyceride (TG, triacylglycerol, TAG, or triacylglyceride) is an ester derived from glycerol and three fatty acids. Triglycerides are the main constituents of body fat in humans and other animals, as well as vegetable fat. They are also present in the blood to enable the bidirectional transference of adipose fat and blood glucose from the liver, and are a major component of human skin oils. (Wikipedia) De novo biosynthesis of triglycerides is also known as the phosphatidic acid pathway, and it is mainly associated with the liver and adipose tissue. All membrane-localized enzymes are coloured dark green in the image. First, dihydroxyacetone phosphate (or glycerone phosphate) from glycolysis is used by the cytosolic enzyme glycerol-3-phosphate dehydrogenase [NAD(+)] to synthesize sn-glycerol 3-phosphate. Second, the mitochondrial outer membrane enzyme glycerol-3-phosphate acyltransferase esterifies an acyl-group to the sn-1 position of sn-glycerol 3-phosphate to form 1-acyl-sn-glycerol 3-phosphate (lysophosphatidic acid or LPA). The next three steps are localized to the endoplasmic reticulum membrane. The enzyme 1-acyl-sn-glycerol-3-phosphate acyltransferase converts LPA into phosphatidic acid (1,2-diacyl-sn-glycerol 3-phosphate) by esterifying an acyl-group to the sn-2 position of the glycerol backbone. Next, magnesium-dependent phosphatidate phosphatase catalyzes the conversion of phosphatidic acid into diacylglycerol. Last, the enzyme diacylglycerol O-acyltransferase synthesizes triacylglycerol from diacylglycerol and a fatty acyl-CoA.

## Proteins
Glycerol-3-phosphate acyltransferase 1, mitochondrial (GPAM, Q9HCL2); Glycerol-3-phosphate dehydrogenase [NAD(+)], cytoplasmic (GPD1, P21695); 1-acyl-sn-glycerol-3-phosphate acyltransferase alpha (AGPAT1, Q99943); Diacylglycerol O-acyltransferase 1 (DGAT1, O75907); Phosphatidate phosphatase LPIN1 (LPIN1, Q14693)

## Metabolites
Coenzyme A; DG(20:2(11Z,14Z)/20:1(11Z)/0:0); Dihydroxyacetone phosphate; Eicosadienoyl-CoA; Eicosapentaenoyl-CoA; Glycerol 3-phosphate; Gondoyl-CoA; Hydrogen Ion; LPA(20:2(11Z,14Z)/0:0); NAD; NADH; PA(20:2(11Z,14Z)/20:1(11Z)); Phosphate; TG(20:2(11Z,14Z)/20:1(11Z)/20:5(5Z,8Z,11Z,14Z,17Z)); Water

## Reactions and transport
1. NADH + Dihydroxyacetone phosphate + Hydrogen Ion => NAD + Glycerol 3-phosphate; catalyst: Glycerol-3-phosphate dehydrogenase [NAD(+)], cytoplasmic (GPD1)
2. Eicosadienoyl-CoA + Glycerol 3-phosphate => Coenzyme A + LPA(20:2(11Z,14Z)/0:0); catalyst: Glycerol-3-phosphate acyltransferase 1, mitochondrial (GPAM)
3. Gondoyl-CoA + LPA(20:2(11Z,14Z)/0:0) => Coenzyme A + PA(20:2(11Z,14Z)/20:1(11Z)); catalyst: 1-acyl-sn-glycerol-3-phosphate acyltransferase alpha (AGPAT1)
4. PA(20:2(11Z,14Z)/20:1(11Z)) + Water => DG(20:2(11Z,14Z)/20:1(11Z)/0:0) + Phosphate; catalyst: Phosphatidate phosphatase LPIN1 (LPIN1)
5. DG(20:2(11Z,14Z)/20:1(11Z)/0:0) + Eicosapentaenoyl-CoA => Coenzyme A + TG(20:2(11Z,14Z)/20:1(11Z)/20:5(5Z,8Z,11Z,14Z,17Z)); catalyst: Diacylglycerol O-acyltransferase 1 (DGAT1)

## Linked pathways
Glycolysis via Dihydroxyacetone phosphate

## References
PMID 18238778, PMID 21873652, PMID 16214399, PMID 8944226, PMID 24549054, PMID 7772607, PMID 14702039, PMID 17974005